Path2Models BMID000000140378: Butirosin and neomycin biosynthesis
Organism: Rhizobium leguminosarum bv. trifolii (strain WSM2304)
3 reactions and 15 genes.
The model assigns no subsystems; reactions are grouped by the KEGG pathway of their KEGG reaction, so a group may be only a fragment of its pathway. Arrows are two-way because the pipeline did not curate directions.

1. ATP:D-glucose 6-phosphotransferase (MNXR2720_i), EC 2.7.1.1, 2.7.1.2
   H(+) + beta-D-glucose 6-phosphate(2-) + ADP <=> ATP + D-glucopyranose  (intracellular)
   Genes: Rleg2_4129 or Rleg2_5489
   KEGG R00299

2. FMNH2:NADP+ oxidoreductase (MNXR55424_i), EC 1.5.1.-, 1.5.1.29, 1.5.1.38, 1.5.1.39
   2 H(+) + flavin mononucleotide + NADPH <=> FMNH2 + NADP(+)  (intracellular)
   Genes: Rleg2_5569 or Rleg2_6506 or MetaCyc_GJB3_6574_MONOMER or MetaCyc_GJB3_6177_MONOMER or MetaCyc_GJB3_5791_MONOMER or MetaCyc_GJB3_5520_MONOMER or MetaCyc_GJB3_5636_MONOMER or MetaCyc_GJB3_2250_MONOMER or MetaCyc_GJB3_3893_MONOMER
   KEGG R05706

3. FMNH2:NAD+ oxidoreductase (MNXR55427_i), EC 1.5.1.-, 1.5.1.29, 1.5.1.39, 1.5.1.41, 1.5.1.42
   2 H(+) + NADH(2-) + flavin mononucleotide <=> FMNH2 + NAD(+)  (intracellular)
   Genes: Rleg2_5569 or Rleg2_6506 or MetaCyc_GJB3_4980_MONOMER or MetaCyc_GJB3_114_MONOMER or MetaCyc_GJB3_488_MONOMER or MetaCyc_GJB3_2761_MONOMER
   KEGG R05705

Genes: Rleg2_4129, Rleg2_5489, Rleg2_5569, Rleg2_6506, MetaCyc_GJB3_6574_MONOMER, MetaCyc_GJB3_6177_MONOMER, MetaCyc_GJB3_5791_MONOMER, MetaCyc_GJB3_5520_MONOMER, MetaCyc_GJB3_5636_MONOMER, MetaCyc_GJB3_2250_MONOMER, MetaCyc_GJB3_3893_MONOMER, MetaCyc_GJB3_4980_MONOMER, MetaCyc_GJB3_114_MONOMER, MetaCyc_GJB3_488_MONOMER, MetaCyc_GJB3_2761_MONOMER